Propanoate metabolism in Enterococcus faecalis TX2141
Subsystem of AGORA2 Enterococcus faecalis TX2141, a genome-scale metabolic model of Enterococcus faecalis TX2141, version 2.01. It holds 9 reactions and 15 genes.

reaction | equation | compartment | EC | gene rule | PMID
2HBO: 2-Hydroxybutyrate:NAD+ Oxidoreductase | 2-Hydroxybutyrate + NAD+ ⇌ 2-Oxobutanoate + H+ + NADH | cytosol | 1.1.1.27 | WP_002356251.1 or HMPREF9495_RS11515 or WP_002358635.1 or HMPREF9495_RS07690 | -
OBTFL: 2-Oxobutanoate formate lyase | 2-Oxobutanoate + CoA → Formate + Propanoyl-CoA | cytosol | 2.3.1.54 | HMPREF9495_RS08860 | -
PTA2: Phosphate acetyltransferase | phosphate + Propanoyl-CoA → CoA + Propanoyl phosphate | cytosol | 2.3.1.8 | WP_002355836.1 or HMPREF9495_RS12235 | -
PPAKr: Propionate kinase | ADP + Propanoyl phosphate ⇌ ATP + Propionate | cytosol | 2.7.2.1 | WP_002357064.1 or HMPREF9495_RS16910 | -
PYRCT: S 2 Methyl 3 oxopropanoyl CoA pyruvate carboxyltransferase | (S)-methylmalonyl-CoA(5-) + Pyruvate ⇌ Oxaloacetate + Propanoyl-CoA | cytosol | - | HMPREF9495_RS09360 or WP_002357411.1 | -
MALCOAPYRCT: Malonyl CoA pyruvate carboxytransferase | Malonyl-CoA + Pyruvate ⇌ Acetyl-CoA + Oxaloacetate | cytosol | - | WP_002357411.1 or HMPREF9495_RS09360 | -
AACOAT: Acetoacetyl Coenzyme A:Acetate Coa-Transferase | Acetoacetate + ATP + CoA → Acetoacetyl-CoA + AMP + Diphosphate | cytosol | 6.2.1.16 | HMPREF9495_RS14460 and unknown gene | -
BFAPT: ATP:branched-chain-fatty-acid 1-phosphotransferase | ATP + H+ + Isobutyrate, 2-Methylpropanoate ⇌ 2-Methylpropanoyl phosphate + ADP | cytosol | - | WP_010708960.1 | -
MMSAD5: 3-Oxopropanoate:NADP+ oxidoreductase (decarboxylating, CoA-acetylating) | CoA + 3-oxopropanoate + NADP+ ⇌ H+ + Malonyl-CoA + NADPH | cytosol | - | HMPREF9495_RS05755 or WP_002381968.1 | -

Genes: WP_002356251.1, HMPREF9495_RS11515, WP_002358635.1, HMPREF9495_RS07690, HMPREF9495_RS14460, WP_010708960.1, WP_002357411.1, HMPREF9495_RS09360, HMPREF9495_RS05755, WP_002381968.1, HMPREF9495_RS08860, WP_002357064.1, HMPREF9495_RS16910, WP_002355836.1, HMPREF9495_RS12235